One subsystem of 230a_03182016 (cdanielmachado/kefir_paper), a genome-scale metabolic model of an organism or community that the file does not name: 6 reactions and 7 genes.
The model file names no subsystems; reactions are grouped by the subsystem or pathway that their identifiers have in BiGG, VMH, KEGG or MetaCyc, so a group may be only a fragment of its pathway.

- L-Alanine ⇌ D-Alanine in the cytosol. Alanine racemase (EC 5.1.1.1), encoded by PROKKA_00524 or PROKKA_01076. Rhea 20249, 20250; KEGG R00401; MetaNetX MNXR95693.
- 2-Oxoglutarate + L-Alanine ⇌ L-Glutamate + Pyruvate in the cytosol. L-alanine transaminase (EC 2.6.1.2), encoded by PROKKA_01369. Rhea 19453, 19454; KEGG R00258; MetaNetX MNXR95698.
- 2-Oxoglutarate + L-Aspartate ⇌ L-Glutamate + Oxaloacetate in the cytosol. Aspartate transaminase (EC 2.6.1.1), encoded by PROKKA_00047. Rhea 21824, 21825; KEGG R00355; MetaNetX MNXR96079.
- L-Asparagine + H2O → L-Aspartate + Ammonium in the cytosol. L-asparaginase (EC 3.5.1.1, 3.5.1.38, 3.5.5.4), encoded by PROKKA_00351. Rhea 21016, 21017; KEGG R00485; MetaNetX MNXR96056.
- L-Aspartate + ATP + L-Glutamine + H2O → AMP + L-Asparagine + L-Glutamate + H+ + Diphosphate in the cytosol. Asparagine synthase (glutamine-hydrolysing) (EC 6.3.5.4), encoded by PROKKA_01730. Rhea 12228, 12229; KEGG R00578; MetaNetX MNXR96059.
- L-Aspartate → Fumarate + Ammonium in the cytosol. L-aspartase (EC 4.3.1.1), encoded by PROKKA_00825. Rhea 16601, 16602; KEGG R00490; MetaNetX MNXR96099.

Subsystem: Alanine and Aspartate Metabolism